MetaCyc:serotonin and melatonin biosynthesis II in an organism or community that the file does not name
Subsystem of Model Exported from COBRA Toolbox (emilpaulitz/PCM), a genome-scale metabolic model of an organism or community that the file does not name. It holds 8 reactions and 2 genes.

1. transport of tryptophan
   L-Tryptophan [chloroplast] → L-Tryptophan [cytosol] + Melatonin biosynthesis ex-/import constraint [chloroplast]

2. transport of 5-methoxytryptamine
   5-Methoxytryptamine [cytosol] + Melatonin biosynthesis ex-/import constraint [chloroplast] → 5-Methoxytryptamine [chloroplast]

3. SNAT reaction producing melatonin
   [FA0705] CoA 2:0 [Acetyl coenzyme A] + 5-Methoxytryptamine + 0.607485 prot_Q7X9V3 → Melatonin + CoA  (chloroplast)
   Genes: At1g32070

4. transport of melatonin
   Melatonin [chloroplast] → Melatonin [cytosol] + Melatonin precursor export pseudo metabolite [chloroplast]

5. transport of serotonin
   Serotonin [cytosol] + Melatonin biosynthesis ex-/import constraint [chloroplast] → Serotonin [chloroplast]

6. acetyl-CoA:aralkylamine N-acetyltransferase, EC 2.3.1.87
   [FA0705] CoA 2:0 [Acetyl coenzyme A] + Serotonin + 0.234352 prot_Q9C666 → N-Acetylserotonin + CoA  (chloroplast)
   Genes: At1g26220
   Rhea 25217, 25218; KEGG R02911; MetaNetX MNXR146465
   Note: Imported from aragem model, gpr from Uniprot

7. transport of N-Acetylserotonin
   N-Acetylserotonin [chloroplast] → N-Acetylserotonin [cytosol] + Melatonin precursor export pseudo metabolite [chloroplast]

8. acetyl-CoA:aralkylamine N-acetyltransferase, EC 2.3.1.87
   [FA0705] CoA 2:0 [Acetyl coenzyme A] + Serotonin + 0.307261 prot_Q7X9V3 → N-Acetylserotonin + CoA  (chloroplast)
   Genes: At1g32070
   Rhea 25217, 25218; KEGG R02911; MetaNetX MNXR146465
   Note: Imported from aragem model, gpr from Uniprot